S88_minglc_871_04-11-2021 (andreas-wagner-uzh/community-assembly-2022): Pentose phosphate pathway
Organism: an organism or community that the file does not name
9 reactions.
The model file names no subsystems; reactions are grouped by the subsystem or pathway that their identifiers have in BiGG, VMH, KEGG or MetaCyc, so a group may be only a fragment of its pathway.

- NADP + D-Glucose <=> NADPH + H+ + Gluconolactone in the cytosol. D-glucose:NADP+ 1-oxidoreductase, no gene assigned.
- H2O + Gluconolactone => glcn in the cytosol. D-Glucono-1,5-lactone lactonohydrolase, no gene assigned.
- NADP + beta-D-Glucose <=> NADPH + H+ + Gluconolactone in the cytosol. beta-D-Glucose:NADP+ 1-oxoreductase, no gene assigned.
- Glucosaminate => NH3 + 2ddglcn in the cytosol. 2-amino-2-deoxy-D-gluconate ammonia-lyase, no gene assigned.
- Formaldehyde + ru5p-D => D-arabino-6-Phospho-hex-3-ulose in the cytosol. D-arabino-3-Hexulose 6-phosphate formaldehyde-lyase, no gene assigned.
- O2 + beta-D-Glucose => H2O2 + Gluconolactone in the cytosol. beta-D-Glucose:oxygen 1-oxidoreductase, no gene assigned.
- Phosphate + D-Xylulose5-phosphate => H2O + Glyceraldehyde3-phosphate + actp in the cytosol. D-Xylulose 5-phosphate D-glyceraldehyde-3-phosphate-lyase, no gene assigned.
- Glyceraldehyde3-phosphate + s7p <=> D-fructose-6-phosphate + D-Erythrose4-phosphate in the cytosol. Sedoheptulose-7-phosphate:D-glyceraldehyde-3-phosphate, no gene assigned.
- Glyceraldehyde3-phosphate + s7p => ribose-5-phosphate + D-Xylulose5-phosphate in the cytosol. Sedoheptulose-7-phosphate:D-glyceraldehyde-3-phosphate, no gene assigned.